A KEGG organism pathway
Organism: Ceratosolen solmsi marchali (fig wasp) (Eukaryotes > Animals > Insects > Hymenoptera) (part 1 of 2)
Genes are placed on KEGG's reference pathway by orthology. The organism may not use every step.

Reaction sequence 1
Step 1: Acetyl-CoA <=> Acetoacetyl-CoA. 2 Acetyl-CoA <=> CoA + Acetoacetyl-CoA (R00238, EC 2.3.1.16, 2.3.1.9). Catalysed by acetyl-CoA C-acetyltransferase: Acat2 (105361286), Acat1 (105362503); acetyl-CoA acyltransferase 2: yip2 (105363460); acetyl-CoA acyltransferase: Mtpbeta (105363775).
Step 2: Acetoacetyl-CoA + Acetyl-CoA <=> (S)-3-Hydroxy-3-methylglutaryl-CoA. (S)-3-Hydroxy-3-methylglutaryl-CoA + CoA <=> Acetyl-CoA + H2O + Acetoacetyl-CoA (R01978, EC 2.3.3.10). Catalysed by hydroxymethylglutaryl-CoA synthase: Hmgs (105362942).
Step 3: (S)-3-Hydroxy-3-methylglutaryl-CoA <=> (R)-Mevalonate. (R)-Mevalonate + CoA + 2 NADP+ <=> (S)-3-Hydroxy-3-methylglutaryl-CoA + 2 NADPH + 2 H+ (R02082, EC 1.1.1.34). Catalysed by hydroxymethylglutaryl-CoA reductase (NADPH): Hmgcr (105363952).
Step 4: (R)-Mevalonate <=> (R)-5-Phosphomevalonate. ATP + (R)-Mevalonate <=> ADP + (R)-5-Phosphomevalonate (R02245, EC 2.7.1.36). Catalysed by mevalonate kinase: 105362255.
Step 5: (R)-5-Phosphomevalonate <=> (R)-5-Diphosphomevalonate. ATP + (R)-5-Phosphomevalonate <=> ADP + (R)-5-Diphosphomevalonate (R03245, EC 2.7.4.2). Catalysed by phosphomevalonate kinase: Pmvk (105364460).
Step 6: (R)-5-Diphosphomevalonate <=> Isopentenyl diphosphate. ATP + (R)-5-Diphosphomevalonate <=> ADP + Orthophosphate + Isopentenyl diphosphate + CO2 (R01121, EC 4.1.1.33). Catalysed by diphosphomevalonate decarboxylase: Mvd (105361887).
Step 7: Isopentenyl diphosphate <=> Dimethylallyl diphosphate (R01123, EC 5.3.3.2). Catalysed by isopentenyl-diphosphate Delta-isomerase: Idi (105364832).

Reaction sequence 2
Step 1: Dimethylallyl diphosphate + Isopentenyl diphosphate <=> Geranyl diphosphate. Dimethylallyl diphosphate + Isopentenyl diphosphate <=> Diphosphate + Geranyl diphosphate (R01658, EC 2.5.1.1). Catalysed by farnesyl diphosphate synthase: 105365356; geranylgeranyl diphosphate synthase, type III: qm (105368212).
Step 2: Geranyl diphosphate + Isopentenyl diphosphate <=> trans,trans-Farnesyl diphosphate. Geranyl diphosphate + Isopentenyl diphosphate <=> Diphosphate + trans,trans-Farnesyl diphosphate (R02003, EC 2.5.1.10). Catalysed by farnesyl diphosphate synthase: 105365356; geranylgeranyl diphosphate synthase, type III: qm.
Step 3: trans,trans-Farnesyl diphosphate + Isopentenyl diphosphate <=> Geranylgeranyl diphosphate. trans,trans-Farnesyl diphosphate + Isopentenyl diphosphate <=> Diphosphate + Geranylgeranyl diphosphate (R02061, EC 2.5.1.29). Catalysed by geranylgeranyl diphosphate synthase, type III: qm.

Reaction sequence 3 (genes listed for only part of it)
Step 1: D-Ribulose 1,5-bisphosphate <=> 2-Phosphoglycolate + 3-Phospho-D-glycerate. Reaction R03140. No gene is listed for this step.
Step 2: 2-Phosphoglycolate <=> Glycolate. 2-Phosphoglycolate + H2O <=> Glycolate + Orthophosphate (R01334, EC 3.1.3.18). Catalysed by phosphoglycolate phosphatase: 105365584.
Step 3: Glycolate + Oxygen <=> Glyoxylate + Hydrogen peroxide (R00475, EC 1.1.3.15). Catalysed by (S)-2-hydroxy-acid oxidase: Hao (105368602).
Step 4: Hydrogen peroxide <=> Oxygen. 2 Hydrogen peroxide <=> Oxygen + 2 H2O (R00009, EC 1.11.1.6). Catalysed by catalase: Cat (105360918).
Step 5: From the product of step 3: Glyoxylate + L-Glutamate <=> 2-Oxoglutarate + Glycine. Glycine + 2-Oxoglutarate <=> Glyoxylate + L-Glutamate (R00372, EC 2.6.1.44). Catalysed by alanine-glyoxylate transaminase / (R)-3-amino-2-methylpropionate-pyruvate transaminase: 105366494; alanine-glyoxylate transaminase / serine-glyoxylate transaminase / serine-pyruvate transaminase: Agxt (105368636).
- Alternative to step 5: Glyoxylate => Glycine. L-Alanine + Glyoxylate <=> Pyruvate + Glycine (R00369, EC 2.6.1.44). Catalysed by alanine-glyoxylate transaminase / (R)-3-amino-2-methylpropionate-pyruvate transaminase: 105366494; alanine-glyoxylate transaminase / serine-glyoxylate transaminase / serine-pyruvate transaminase: Agxt.
Step 6: Glycine <=> L-Serine. 5,10-Methylenetetrahydrofolate + Glycine + H2O <=> Tetrahydrofolate + L-Serine (R00945, EC 2.1.2.1). Catalysed by glycine hydroxymethyltransferase: Shmt (105368392).
Step 7: L-Serine + Glyoxylate <=> Hydroxypyruvate + Glycine (R00588, EC 2.6.1.45). Catalysed by alanine-glyoxylate transaminase / serine-glyoxylate transaminase / serine-pyruvate transaminase: Agxt.
Step 8: Hydroxypyruvate <=> D-Glycerate. D-Glycerate + NAD+ <=> Hydroxypyruvate + NADH + H+ (R01388, EC 1.1.1.81). Catalysed by glyoxylate/hydroxypyruvate reductase: 105366286. Alternatively: D-Glycerate + NADP+ <=> Hydroxypyruvate + NADPH + H+ (R01392, EC 1.1.1.79, 1.1.1.81). Catalysed by glyoxylate/hydroxypyruvate reductase: 105366286.
Step 9: D-Glycerate <=> 3-Phospho-D-glycerate. Reaction R01514. No gene is listed for this step.
Step 10: From the product of step 7: Glycine <=> Ammonia. Glycine + Tetrahydrofolate + NAD+ <=> 5,10-Methylenetetrahydrofolate + Ammonia + CO2 + NADH + H+ (R01221, EC 1.4.1.27). Catalysed by glycine cleavage system P protein (glycine dehydrogenase): 105365012; dihydrolipoyl dehydrogenase: 105360604; glycine cleavage system T protein (aminomethyltransferase): 105360211; glycine cleavage system H protein: ppl (105366848).

Reaction sequence 4 (genes listed for only part of it)
Step 1: L-Glutamate <=> L-Glutamyl-tRNA(Glu). tRNA(Glu) + L-Glutamate + ATP <=> L-Glutamyl-tRNA(Glu) + Diphosphate + AMP (R05578, EC 6.1.1.17). Catalysed by glutamyl-tRNA synthetase: GluRS-m (105365202); bifunctional glutamyl/prolyl-tRNA synthetase: GluProRS (105362819).
Step 2: L-Glutamyl-tRNA(Glu) <=> (S)-4-Amino-5-oxopentanoate. Reaction R04109. No gene is listed for this step.
Step 3: (S)-4-Amino-5-oxopentanoate <=> 5-Aminolevulinate. Reaction R02272. No gene is listed for this step.
Step 4: 5-Aminolevulinate <=> Porphobilinogen. Reaction R00036. No gene is listed for this step.
Step 5: Porphobilinogen <=> Hydroxymethylbilane. 4 Porphobilinogen + H2O <=> Hydroxymethylbilane + 4 Ammonia (R00084, EC 2.5.1.61). Catalysed by hydroxymethylbilane synthase: l(3)02640 (105367528).
Step 6: Hydroxymethylbilane <=> Uroporphyrinogen III. Hydroxymethylbilane <=> Uroporphyrinogen III + H2O (R03165, EC 4.2.1.75). Catalysed by uroporphyrinogen-III synthase: Uros1 (105366056).
Step 7: Uroporphyrinogen III <=> Coproporphyrinogen III. Uroporphyrinogen III <=> Coproporphyrinogen III + 4 CO2 (R03197, EC 4.1.1.37). Catalysed by uroporphyrinogen decarboxylase: Urod (105363096).
Step 8: Coproporphyrinogen III <=> Protoporphyrinogen IX. Coproporphyrinogen III + Oxygen <=> Protoporphyrinogen IX + 2 CO2 + 2 H2O (R03220, EC 1.3.3.3). Catalysed by coproporphyrinogen III oxidase: Coprox (105367835).
Step 9: Protoporphyrinogen IX <=> Protoporphyrin. Protoporphyrinogen IX + 3 Oxygen <=> Protoporphyrin + 3 Hydrogen peroxide (R03222, EC 1.3.3.4). Catalysed by protoporphyrinogen/coproporphyrinogen III oxidase: Ppox (105368209).
Step 10: Protoporphyrin <=> Heme. Protoporphyrin + Fe2+ <=> Heme + 2 H+ (R00310, EC 4.98.1.1). Catalysed by protoporphyrin/coproporphyrin ferrochelatase: FeCH (105367850).

Reaction sequence 5 (genes listed for only part of it)
Step 1: Acetyl-CoA + Oxaloacetate <=> Citrate. Citrate + CoA <=> Acetyl-CoA + H2O + Oxaloacetate (R00351, EC 2.3.3.1). Catalysed by citrate synthase: kdn (105360228), 105362644.
Step 2: Citrate <=> cis-Aconitate. Citrate <=> cis-Aconitate + H2O (R01325, EC 4.2.1.3). Catalysed by aconitate hydratase: 105362114, 105368006.
Step 3: cis-Aconitate <=> Isocitrate. Isocitrate <=> cis-Aconitate + H2O (R01900, EC 4.2.1.3). Catalysed by aconitate hydratase: 105362114, 105368006.
Step 4: Isocitrate <=> Glyoxylate. Reaction R00479. No gene is listed for this step.
Step 5: Acetyl-CoA + Glyoxylate => (S)-Malate. Reaction R00472 or R00473 then R10612. No gene is listed for this step.
Step 6: (S)-Malate <=> Oxaloacetate. (S)-Malate + NAD+ <=> Oxaloacetate + NADH + H+ (R00342, EC 1.1.1.37). Catalysed by malate dehydrogenase: Mdh1 (105360230); malate dehydrogenase: 105364641, Mdh2 (105366728), 105366780.

Further reactions
- Delta7-Avenasterol <=> 5-Dehydroavenasterol. Delta7-Avenasterol + 2 Ferrocytochrome b5 + Oxygen + 2 H+ <=> 5-Dehydroavenasterol + 2 Ferricytochrome b5 + 2 H2O (R07486, EC 1.14.19.20). Catalysed by Delta7-sterol 5-desaturase: 105363535.
- Isofucosterol <=> beta-Sitosterol. Isofucosterol + NADPH + H+ <=> beta-Sitosterol + NADP+ (R07488, EC 1.3.1.-). Catalysed by Delta24-sterol reductase: 105363161.
- Episterol <=> 5-Dehydroepisterol. Episterol + 2 Ferrocytochrome b5 + Oxygen + 2 H+ <=> 5-Dehydroepisterol + 2 Ferricytochrome b5 + 2 H2O (R07491, EC 1.14.19.20). Catalysed by Delta7-sterol 5-desaturase: 105363535.
- 24-Methylenecholesterol <=> Campesterol. 24-Methylenecholesterol + NADPH + H+ <=> Campesterol + NADP+ (R07493, EC 1.3.1.-). Catalysed by Delta24-sterol reductase: 105363161.
- 4,4-Dimethyl-5alpha-cholesta-8,14,24-trien-3beta-ol <=> 14-Demethyllanosterol. 14-Demethyllanosterol + NADP+ <=> 4,4-Dimethyl-5alpha-cholesta-8,14,24-trien-3beta-ol + NADPH + H+ (R05639, EC 1.3.1.70). Catalysed by Delta14-sterol reductase (lamin-B receptor): LBR (105367341).
- OPC8-CoA <=> trans-2-Enoyl-OPC8-CoA. OPC8-CoA + FAD <=> trans-2-Enoyl-OPC8-CoA + FADH2 (R07888, EC 1.3.3.6). Catalysed by acyl-CoA oxidase: 105366579, 105368245, 105368647.
- OPC6-CoA <=> trans-2-Enoyl-OPC6-CoA. OPC6-CoA + FAD <=> trans-2-Enoyl-OPC6-CoA + FADH2 (R07892, EC 1.3.3.6). Catalysed by acyl-CoA oxidase: 105366579, 105368245, 105368647.
- OPC4-CoA <=> trans-2-Enoyl-OPC4-CoA. OPC4-CoA + FAD <=> trans-2-Enoyl-OPC4-CoA + FADH2 (R07896, EC 1.3.3.6). Catalysed by acyl-CoA oxidase: 105366579, 105368245, 105368647.
- 4-Coumarate <=> p-Coumaroyl-CoA. ATP + 4-Coumarate + CoA <=> AMP + Diphosphate + p-Coumaroyl-CoA (R01616, EC 6.2.1.12). Catalysed by 4-coumarate--CoA ligase: 105359767, 105365181, 105367200.
- 3-Methyl-2-oxobutanoic acid <=> L-Valine. L-Valine + 2-Oxoglutarate <=> 3-Methyl-2-oxobutanoic acid + L-Glutamate (R01214, EC 2.6.1.42). Catalysed by branched-chain amino acid aminotransferase: Bcat (105364935).
- (S)-3-Methyl-2-oxopentanoic acid <=> L-Isoleucine. L-Isoleucine + 2-Oxoglutarate <=> (S)-3-Methyl-2-oxopentanoic acid + L-Glutamate (R02199, EC 2.6.1.42). Catalysed by branched-chain amino acid aminotransferase: Bcat.
- Riboflavin <=> FMN. ATP + Riboflavin <=> ADP + FMN (R00549, EC 2.7.1.26). Catalysed by riboflavin kinase: Rfk (105361462).
- FMN <=> FAD. ATP + FMN <=> Diphosphate + FAD (R00161, EC 2.7.7.2). Catalysed by FAD synthetase: 105361281.
- 4-Hydroxybenzoate + all-trans-Polyprenyl diphosphate <=> 4-Hydroxy-3-polyprenylbenzoate. all-trans-Polyprenyl diphosphate + 4-Hydroxybenzoate <=> 4-Hydroxy-3-polyprenylbenzoate + Diphosphate (R05000, EC 2.5.1.39). Catalysed by 4-hydroxybenzoate polyprenyltransferase: Coq2 (105362610).
- 2-Methoxy-6-all-trans-polyprenyl-1,4-benzoquinol <=> 5-Methoxy-2-methyl-3-(all-trans-polyprenyl)benzene-1,4-diol. S-Adenosyl-L-methionine + 2-Methoxy-6-all-trans-polyprenyl-1,4-benzoquinol <=> S-Adenosyl-L-homocysteine + 5-Methoxy-2-methyl-3-(all-trans-polyprenyl)benzene-1,4-diol (R09737, EC 2.1.1.201). Catalysed by 2-methoxy-6-polyprenyl-1,4-benzoquinol methylase: Coq5 (105360473).
- 5-Methoxy-2-methyl-3-(all-trans-polyprenyl)benzene-1,4-diol <=> 3-Demethylubiquinol. 5-Methoxy-2-methyl-3-(all-trans-polyprenyl)benzene-1,4-diol + Reduced acceptor + Oxygen <=> 3-Demethylubiquinol + Acceptor + H2O (R12067, EC 1.14.99.60). Catalysed by 3-demethoxyubiquinol 3-hydroxylase: Coq7 (105362904).
- D-Fructose 6-phosphate <=> D-Mannose 6-phosphate. D-Mannose 6-phosphate <=> D-Fructose 6-phosphate (R00772, EC 5.3.1.8). Catalysed by mannose-6-phosphate isomerase: Mpi (105368250).
- D-Mannose 6-phosphate <=> D-Mannose 1-phosphate (R01818, EC 5.4.2.8). Catalysed by phosphomannomutase: Pmm2 (105362364).
- D-Mannose 1-phosphate <=> GDP-mannose. GTP + D-Mannose 1-phosphate <=> Diphosphate + GDP-mannose (R00885, EC 2.7.7.13). Catalysed by mannose-1-phosphate guanylyltransferase: Gmppa (105363965), Gmppb (105368278).
- Glycine <=> 5-Aminolevulinate. Succinyl-CoA + Glycine <=> 5-Aminolevulinate + CoA + CO2 (R00830, EC 2.3.1.37). Catalysed by 5-aminolevulinate synthase: Alas (105359896).
- L-Methionine <=> S-Adenosyl-L-methionine. Orthophosphate + Diphosphate + S-Adenosyl-L-methionine <=> ATP + L-Methionine + H2O (R00177, EC 2.5.1.6). Catalysed by S-adenosylmethionine synthetase: Sam-S (105368176).
- L-Tryptophan <=> Tryptamine. L-Tryptophan <=> Tryptamine + CO2 (R00685, EC 4.1.1.105, 4.1.1.28). Catalysed by aromatic-L-amino-acid/L-tryptophan decarboxylase: Ddc (105359909), 105360065.
- Amylose <=> Starch (R02110, EC 2.4.1.18). Catalysed by 1,4-alpha-glucan branching enzyme: 105365172.
- Ammonia <=> L-Glutamine. ATP + L-Glutamate + Ammonia <=> ADP + Orthophosphate + L-Glutamine (R00253, EC 6.3.1.2). Catalysed by glutamine synthetase: Gs2 (105368187), 105368188.
- L-Glutamine <=> Carbamoyl phosphate. 2 ATP + L-Glutamine + HCO3- + H2O <=> 2 ADP + Orthophosphate + L-Glutamate + Carbamoyl phosphate (R00575, EC 6.3.5.5). Catalysed by carbamoyl-phosphate synthase / aspartate carbamoyltransferase / dihydroorotase: rudimentary (105361904).
- L-Aspartate <=> beta-Alanine. L-Aspartate <=> beta-Alanine + CO2 (R00489, EC 4.1.1.11, 4.1.1.15). Catalysed by glutamate decarboxylase: 105359578; sulfinoalanine decarboxylase / aspartate 1-decarboxylase: 105361831, black (105363313).
- Phenylpyruvate <=> L-Phenylalanine. L-Phenylalanine + 2-Oxoglutarate <=> Phenylpyruvate + L-Glutamate (R00694, EC 2.6.1.1, 2.6.1.5). Catalysed by tyrosine aminotransferase: Tat (105360064); aspartate aminotransferase, cytoplasmic: Got1 (105361848); aspartate aminotransferase, mitochondrial: Got2 (105367496).
- 24-Methylenecholesterol <=> 24-epi-Campesterol. 24-Methylenecholesterol + NADPH + H+ <=> 24-epi-Campesterol + NADP+ (R11096, EC 1.3.1.-). Catalysed by Delta24-sterol reductase: 105363161.
- trans,trans-Farnesyl diphosphate <=> ditrans,polycis-Polyprenyl diphosphate. trans,trans-Farnesyl diphosphate + n Isopentenyl diphosphate <=> ditrans,polycis-Polyprenyl diphosphate + n Diphosphate (R05556, EC 2.5.1.87). Catalysed by ditrans,polycis-polyprenyl diphosphate synthase: Dhdds (105363743); dehydrodolichyl diphosphate syntase complex subunit NUS1: Tango14 (105362407).
- trans,trans-Farnesyl diphosphate <=> all-trans-Decaprenyl diphosphate. trans,trans-Farnesyl diphosphate + 7 Isopentenyl diphosphate <=> all-trans-Decaprenyl diphosphate + 7 Diphosphate (R09249, EC 2.5.1.91). Catalysed by decaprenyl-diphosphate synthase subunit 1: qless (105368261); decaprenyl-diphosphate synthase subunit 2: Pdss2 (105368801).
- trans,trans-Farnesyl diphosphate <=> S-Farnesyl protein. trans,trans-Farnesyl diphosphate + Protein-cysteine <=> S-Farnesyl protein + Diphosphate (R09844, EC 2.5.1.58). Catalysed by protein farnesyltransferase subunit beta: Fntb (105362354); protein farnesyltransferase/geranylgeranyltransferase type-1 subunit alpha: Fnta (105363667).
- S-Farnesyl protein <=> Protein C-terminal S-farnesyl-L-cysteine. S-Farnesyl protein + H2O <=> Protein C-terminal S-farnesyl-L-cysteine + Peptide (R09845, EC 3.4.24.84). Catalysed by STE24 endopeptidase: 105362125; intramembrane prenyl-peptidase: Sras (105360906).
- Protein C-terminal S-farnesyl-L-cysteine <=> Protein C-terminal S-farnesyl-L-cysteine methyl ester. S-Adenosyl-L-methionine + Protein C-terminal S-farnesyl-L-cysteine <=> S-Adenosyl-L-homocysteine + Protein C-terminal S-farnesyl-L-cysteine methyl ester (R04496, EC 2.1.1.100). Catalysed by protein-S-isoprenylcysteine O-methyltransferase: ste14 (105360746).
- Farnesylcysteine <=> 2-trans,6-trans-Farnesal. Farnesylcysteine + Oxygen + H2O <=> 2-trans,6-trans-Farnesal + L-Cysteine + Hydrogen peroxide (R09562, EC 1.8.3.5, 1.8.3.6). Catalysed by prenylcysteine oxidase / farnesylcysteine lyase: 105364959.
- Zymosterol <=> 5alpha-Cholest-8-en-3beta-ol. Zymosterol + NADPH + H+ <=> 5alpha-Cholest-8-en-3beta-ol + NADP+ (R07498, EC 1.3.1.72). Catalysed by Delta24-sterol reductase: 105363161.
- Acyl-carrier protein + Malonyl-CoA <=> Malonyl-[acyl-carrier protein]. Malonyl-CoA + Acyl-carrier protein <=> CoA + Malonyl-[acyl-carrier protein] (R01626, EC 2.3.1.39). Catalysed by [acyl-carrier-protein] S-malonyltransferase: beg (105361606).
- Acetyl-CoA + Oxaloacetate <=> Citrate. ATP + Citrate + CoA <=> ADP + Orthophosphate + Acetyl-CoA + Oxaloacetate (R00352, EC 2.3.3.8). Catalysed by ATP citrate (pro-S)-lyase: ATPCL (105361316).
- Acetyl-CoA <=> Malonyl-CoA. ATP + Acetyl-CoA + HCO3- <=> ADP + Orthophosphate + Malonyl-CoA (R00742, EC 6.4.1.2). Catalysed by acetyl-CoA carboxylase / biotin carboxylase 1: ACC (105363144).
- Acetaldehyde <=> Acetate. Acetaldehyde + NAD+ + H2O <=> Acetate + NADH + H+ (R00710, EC 1.2.1.3). Catalysed by aldehyde dehydrogenase (NAD+): 105362794, 105362795, Aldh (105363806), Aldh-III (105365990); aldehyde dehydrogenase family 7 member A1: Aldh7A1 (105366902).
- Acetate <=> Acetyl-CoA. ATP + Acetate + CoA <=> AMP + Diphosphate + Acetyl-CoA (R00235, EC 6.2.1.1). Catalysed by acetyl-CoA synthetase: AcCoAS (105360321).
- Propanoyl-CoA + Acetyl-CoA <=> 2-Methylacetoacetyl-CoA. Propanoyl-CoA + Acetyl-CoA <=> CoA + 2-Methylacetoacetyl-CoA (R00927, EC 2.3.1.16). Catalysed by acetyl-CoA acyltransferase 2: yip2; acetyl-CoA acyltransferase: Mtpbeta.
- trans-Cinnamate <=> Cinnamoyl-CoA. ATP + trans-Cinnamate + CoA <=> AMP + Diphosphate + Cinnamoyl-CoA (R02255, EC 6.2.1.12). Catalysed by 4-coumarate--CoA ligase: 105359767, 105365181, 105367200.
- Very-long-chain acyl-CoA + Malonyl-CoA <=> Very-long-chain 3-oxoacyl-CoA. Very-long-chain acyl-CoA + Malonyl-CoA <=> Very-long-chain 3-oxoacyl-CoA + CO2 + CoA (R10825, EC 2.3.1.199). Catalysed by elongation of very long chain fatty acids protein 1: 105367425; elongation of very long chain fatty acids protein 4: 105364454; elongation of very long chain fatty acids protein 7: 105360297, 105360298, 105360299, 105361963.
- Malonyl-CoA <=> Dodecanoyl-[acyl-carrier protein]. Malonyl-CoA + Acetyl-CoA <=> Dodecanoyl-[acyl-carrier protein] (R11671). Catalysed by [acyl-carrier-protein] S-malonyltransferase: beg.
- 4-Hydroxybenzoate + all-trans-Nonaprenyl diphosphate <=> 3-Nonaprenyl-4-hydroxybenzoate. all-trans-Nonaprenyl diphosphate + 4-Hydroxybenzoate <=> Diphosphate + 3-Nonaprenyl-4-hydroxybenzoate (R07273, EC 2.5.1.39). Catalysed by 4-hydroxybenzoate polyprenyltransferase: Coq2.
- L-Aspartate <=> Oxaloacetate. L-Aspartate + 2-Oxoglutarate <=> Oxaloacetate + L-Glutamate (R00355, EC 2.6.1.1). Catalysed by aspartate aminotransferase, cytoplasmic: Got1; aspartate aminotransferase, mitochondrial: Got2.
- Pyruvate <=> Phosphoenolpyruvate. ATP + Pyruvate <=> ADP + Phosphoenolpyruvate (R00200, EC 2.7.1.40). Catalysed by pyruvate kinase: 105360972.
- Pyruvate <=> Acetyl-CoA. Pyruvate + CoA + NAD+ <=> Acetyl-CoA + CO2 + NADH + H+ (R00209, EC 1.2.1.104). Catalysed by pyruvate dehydrogenase E1 component subunit alpha: 105365036, 105368462; pyruvate dehydrogenase E1 component subunit beta: Pdhb (105362129), 105364193; dihydrolipoyl dehydrogenase: 105360604; pyruvate dehydrogenase E2 component (dihydrolipoyllysine-residue acetyltransferase): muc (105362048).
- Oxaloacetate <=> Phosphoenolpyruvate. GTP + Oxaloacetate <=> GDP + Phosphoenolpyruvate + CO2 (R00431, EC 4.1.1.32). Catalysed by phosphoenolpyruvate carboxykinase (GTP): 105360529.
- Oxaloacetate <=> Phosphoenolpyruvate. ITP + Oxaloacetate <=> IDP + Phosphoenolpyruvate + CO2 (R00726, EC 4.1.1.32). Catalysed by phosphoenolpyruvate carboxykinase (GTP): 105360529.
- Caffeate <=> Caffeoyl-CoA. ATP + Caffeate + CoA <=> AMP + Diphosphate + Caffeoyl-CoA (R01943, EC 6.2.1.12). Catalysed by 4-coumarate--CoA ligase: 105359767, 105365181, 105367200.
- Ferulate <=> Feruloyl-CoA. ATP + Ferulate + CoA <=> AMP + Diphosphate + Feruloyl-CoA (R02194, EC 6.2.1.12). Catalysed by 4-coumarate--CoA ligase: 105359767, 105365181, 105367200.
- Sinapyl alcohol <=> Syringyl lignin (R03919, EC 1.11.1.7). Catalysed by peroxidase: Tpx-4 (105362971); peroxiredoxin 6: Prx6a (105368698).
- Sinapate <=> Sinapoyl-CoA. ATP + Sinapate + CoA <=> AMP + Diphosphate + Sinapoyl-CoA (R02221, EC 6.2.1.12). Catalysed by 4-coumarate--CoA ligase: 105359767, 105365181, 105367200.
- 5-Hydroxyferulic acid <=> 5-Hydroxyferuloyl-CoA. 5-Hydroxyferulic acid + CoA + ATP <=> 5-Hydroxyferuloyl-CoA + AMP + Diphosphate (R06583, EC 6.2.1.12). Catalysed by 4-coumarate--CoA ligase: 105359767, 105365181, 105367200.
- 3,4-Dihydroxy-L-phenylalanine <=> Dopamine. 3,4-Dihydroxy-L-phenylalanine <=> Dopamine + CO2 (R02080, EC 4.1.1.28). Catalysed by aromatic-L-amino-acid/L-tryptophan decarboxylase: Ddc, 105360065.
- Dopamine <=> 3,4-Dihydroxyphenylacetaldehyde. Dopamine + H2O + Oxygen <=> 3,4-Dihydroxyphenylacetaldehyde + Ammonia + Hydrogen peroxide (R04300, EC 1.4.3.4). Catalysed by monoamine oxidase: 105360671.
- L-Tyrosine <=> 3-(4-Hydroxyphenyl)pyruvate. L-Tyrosine + 2-Oxoglutarate <=> 3-(4-Hydroxyphenyl)pyruvate + L-Glutamate (R00734, EC 2.6.1.1, 2.6.1.5). Catalysed by tyrosine aminotransferase: Tat; aspartate aminotransferase, cytoplasmic: Got1; aspartate aminotransferase, mitochondrial: Got2.
- L-Tyrosine <=> Tyramine. L-Tyrosine <=> Tyramine + CO2 (R00736, EC 4.1.1.28). Catalysed by aromatic-L-amino-acid/L-tryptophan decarboxylase: Ddc, 105360065.
- L-Tyrosine <=> 3,4-Dihydroxy-L-phenylalanine. L-Tyrosine + Tetrahydrobiopterin + Oxygen <=> 3,4-Dihydroxy-L-phenylalanine + 4a-Hydroxytetrahydrobiopterin (R07212, EC 1.14.16.2). Catalysed by tyrosine 3-monooxygenase: ple (105360534).
- Coniferyl alcohol <=> Guaiacyl lignin (R02596, EC 1.11.1.7). Catalysed by peroxidase: Tpx-4; peroxiredoxin 6: Prx6a.
- 4-Coumaryl alcohol <=> p-Hydroxyphenyl lignin (R04007, EC 1.11.1.7). Catalysed by peroxidase: Tpx-4; peroxiredoxin 6: Prx6a.
- Dimethylallyl diphosphate <=> tRNA containing 6-isopentenyladenosine. Dimethylallyl diphosphate + tRNA adenine <=> Diphosphate + tRNA containing 6-isopentenyladenosine (R01122, EC 2.5.1.75). Catalysed by tRNA dimethylallyltransferase: 105359521, 105359522.
- Menaquinol <=> 2,3-Epoxymenaquinone. 2,3-Epoxymenaquinone + Gla protein + H2O <=> Menaquinol + Gla protein precursor + CO2 + Oxygen (R09991, EC 4.1.1.90). Catalysed by vitamin K-dependent gamma-carboxylase: GC (105369056).
- Menaquinone <=> 2,3-Epoxymenaquinone. 2,3-Epoxymenaquinone + Dithiothreitol <=> Menaquinone + Oxidized dithiothreitol + H2O (R09992, EC 1.17.4.4). Catalysed by vitamin-K-epoxide reductase (warfarin-sensitive): Vkor (105364056).
- Phylloquinone <=> Vitamin K1 epoxide. Phylloquinone + Oxidized dithiothreitol + H2O <=> Vitamin K1 epoxide + Dithiothreitol (R03511, EC 1.17.4.4). Catalysed by vitamin-K-epoxide reductase (warfarin-sensitive): Vkor.
- Phylloquinol <=> Vitamin K1 epoxide. Gla protein + Vitamin K1 epoxide + H2O <=> Gla protein precursor + Phylloquinol + CO2 + Oxygen (R05144, EC 4.1.1.90). Catalysed by vitamin K-dependent gamma-carboxylase: GC.
- L-Histidine <=> Histamine. L-Histidine <=> Histamine + CO2 (R01167, EC 4.1.1.22). Catalysed by histidine decarboxylase: Hdc (105359799).
- L-Glutamate <=> 2-Oxoglutarate. 2 L-Glutamate + NAD+ <=> L-Glutamine + 2-Oxoglutarate + NADH + H+ (R00093, EC 1.4.1.14). Catalysed by glutamate synthase (NADH): 105368803.
- 2-Oxoglutarate <=> Succinyl-CoA. 2-Oxoglutarate + CoA + NAD+ <=> Succinyl-CoA + CO2 + NADH + H+ (R08549, EC 1.2.1.105). Catalysed by 2-oxoglutarate dehydrogenase E1 component: Nc73EF (105362852), 105365231; dihydrolipoyl dehydrogenase: 105360604; 2-oxoglutarate dehydrogenase E2 component (dihydrolipoamide succinyltransferase): 105367357.
- L-Glutamate <=> L-Glutamyl 5-phosphate. ATP + L-Glutamate <=> ADP + L-Glutamyl 5-phosphate (R00239, EC 2.7.2.11). Catalysed by delta-1-pyrroline-5-carboxylate synthetase: P5CS (105359176).
- Uroporphyrinogen I <=> Coproporphyrinogen I. Uroporphyrinogen I <=> Coproporphyrinogen I + 4 CO2 (R04972, EC 4.1.1.37). Catalysed by uroporphyrinogen decarboxylase: Urod.
- Coproporphyrinogen III <=> Coproporphyrin III. Coproporphyrinogen III + 3 Oxygen <=> Coproporphyrin III + 3 Hydrogen peroxide (R04178, EC 1.3.3.15). Catalysed by protoporphyrinogen/coproporphyrinogen III oxidase: Ppox.
- Heme <=> Biliverdin. Heme + 3 [Reduced NADPH---hemoprotein reductase] + 3 Oxygen <=> Biliverdin + CO + Fe2+ + 3 [Oxidized NADPH---hemoprotein reductase] + 3 H2O (R00311, EC 1.14.14.18). Catalysed by heme oxygenase 2: Ho (105363178).
- Heme <=> Heme O. Heme + H2O + trans,trans-Farnesyl diphosphate <=> Heme O + Diphosphate (R07411, EC 2.5.1.141). Catalysed by heme o synthase: Cox10 (105368619).
- Heme O <=> Heme A. Heme O + H2O + 2 Acceptor <=> Heme A + 2 Reduced acceptor (R07412, EC 1.17.99.9). Catalysed by heme a synthase: 105360739.
- 3-Phospho-D-glycerate <=> 3-Phospho-D-glyceroyl phosphate. ATP + 3-Phospho-D-glycerate <=> ADP + 3-Phospho-D-glyceroyl phosphate (R01512, EC 2.7.2.3). Catalysed by phosphoglycerate kinase: Pgk (105363262).
- 3-Phospho-D-glycerate <=> 3-Phosphonooxypyruvate. 3-Phospho-D-glycerate + NAD+ <=> 3-Phosphonooxypyruvate + NADH + H+ (R01513, EC 1.1.1.95). Catalysed by D-3-phosphoglycerate dehydrogenase / 2-oxoglutarate reductase: 105359126.
- L-Serine <=> O-Phospho-L-serine. O-Phospho-L-serine + H2O <=> L-Serine + Orthophosphate (R00582, EC 3.1.3.3). Catalysed by phosphoserine phosphatase: aay (105359892).
- O-Phospho-L-serine <=> 3-Phosphonooxypyruvate. O-Phospho-L-serine + 2-Oxoglutarate <=> 3-Phosphonooxypyruvate + L-Glutamate (R04173, EC 2.6.1.52). Catalysed by phosphoserine aminotransferase: 105360973.
- L-Serine <=> L-Cysteine. L-Serine + Hydrogen sulfide <=> L-Cysteine + H2O (R00891, EC 4.2.1.22). Catalysed by cystathionine beta-synthase: Cbs (105367239).
- L-Serine <=> L-Cystathionine. L-Serine + L-Homocysteine <=> L-Cystathionine + H2O (R01290, EC 4.2.1.22). Catalysed by cystathionine beta-synthase: Cbs.
- L-Cystathionine <=> L-Cysteine. L-Cystathionine + H2O <=> L-Cysteine + Ammonia + 2-Oxobutanoate (R01001, EC 4.4.1.1). Catalysed by cystathionine gamma-lyase: Cth (105365054).
- L-Cystathionine <=> L-Homocysteine. L-Cystathionine + H2O <=> L-Homocysteine + Ammonia + Pyruvate (R01286, EC 4.4.1.13). Catalysed by kynurenine---oxoglutarate transaminase / cysteine-S-conjugate beta-lyase / glutamine---phenylpyruvate transaminase: 105363748, Kyat (105368667).
- 2-Oxo-5-methylthiopentanoic acid <=> Homomethionine. 2-Oxo-5-methylthiopentanoic acid + L-Amino acid <=> Homomethionine + 2-Oxo acid (R08622, EC 2.6.1.-). Catalysed by branched-chain amino acid aminotransferase: Bcat.
- L-Homocysteine <=> L-Methionine. S-Methyl-L-methionine + L-Homocysteine <=> 2 L-Methionine (R11063, EC 2.1.1.10). Catalysed by homocysteine S-methyltransferase: 105367420.
- D-Glycerate <=> 2-Phospho-D-glycerate. D-Glycerate + ATP <=> 2-Phospho-D-glycerate + ADP (R08572, EC 2.7.1.165). Catalysed by glycerate 2-kinase: 105361253.
- 2-Phospho-D-glycerate <=> Phosphoenolpyruvate. 2-Phospho-D-glycerate <=> Phosphoenolpyruvate + H2O (R00658, EC 4.2.1.11). Catalysed by enolase 1/2/3: 105360320, Eno (105365546), 105367008.
- 2-Phospho-D-glycerate <=> 3-Phospho-D-glycerate (R01518, EC 5.4.2.11). Catalysed by 2,3-bisphosphoglycerate-dependent phosphoglycerate mutase: Pglym78 (105367887).
- Ammonia <=> L-Glutamine. L-Glutamine + H2O <=> L-Glutamate + Ammonia (R00256, EC 3.5.1.2, 6.3.5.5). Catalysed by glutaminase: GLS (105360775); carbamoyl-phosphate synthase / aspartate carbamoyltransferase / dihydroorotase: rudimentary.
- L-Proline <=> (S)-1-Pyrroline-5-carboxylate. L-Proline + NAD+ <=> (S)-1-Pyrroline-5-carboxylate + NADH + H+ (R01248, EC 1.5.1.2). Catalysed by pyrroline-5-carboxylate reductase: 105363767, P5cr (105364006).
- L-Proline <=> (S)-1-Pyrroline-5-carboxylate. L-Proline + NADP+ <=> (S)-1-Pyrroline-5-carboxylate + NADPH + H+ (R01251, EC 1.5.1.2). Catalysed by pyrroline-5-carboxylate reductase: 105363767, P5cr.
- L-Proline <=> (S)-1-Pyrroline-5-carboxylate. L-Proline + Quinone <=> (S)-1-Pyrroline-5-carboxylate + Hydroquinone (R01253, EC 1.5.5.2). Catalysed by proline dehydrogenase: slgA (105361978).
- ATP + Glycerol <=> ADP + sn-Glycerol 3-phosphate (R00847, EC 2.7.1.30). Catalysed by glycerol kinase: 105359136, 105368663.
- ATP + 1-Acylglycerol <=> ADP + 1-Acyl-sn-glycerol 3-phosphate (R02757, EC 2.7.1.94). Catalysed by acylglycerol kinase: Mulk (105363817).
- Links 1-Acylglycerol and Glycerol. 1-Acylglycerol + H2O <=> Glycerol + Fatty acid (R01351, EC 3.1.1.23). Catalysed by abhydrolase domain-containing protein 16A: 105360161.
- Links D-Glyceraldehyde and D-Glycerate. D-Glyceraldehyde + NAD+ + H2O <=> D-Glycerate + NADH + H+ (R01752, EC 1.2.1.3). Catalysed by aldehyde dehydrogenase (NAD+): 105362794, 105362795, Aldh, Aldh-III; aldehyde dehydrogenase family 7 member A1: Aldh7A1.
- Links Triacylglycerol and 1,2-Diacyl-sn-glycerol. Triacylglycerol + H2O <=> 1,2-Diacyl-sn-glycerol + Fatty acid (R02250, EC 3.1.1.3). Catalysed by bile salt-stimulated lipase: 105359729; pancreatic triacylglycerol lipase: 105360616, 105364122, 105364166; patatin-like phospholipase domain-containing protein 2: bmm (105365411).
- 1,2-Diacyl-sn-glycerol <=> Phosphatidate. Phosphatidate + H2O <=> 1,2-Diacyl-sn-glycerol + Orthophosphate (R02239, EC 3.1.3.4). Catalysed by phospholipid phosphatase: 105359059, wun (105362362); phosphatidate phosphatase LPIN: Lpin (105363134); diacylglycerol diphosphate phosphatase / phosphatidate phosphatase: 105367284.
- Phosphatidylserine <=> Phosphatidylethanolamine. Phosphatidylserine <=> Phosphatidylethanolamine + CO2 (R02055, EC 4.1.1.65). Catalysed by phosphatidylserine decarboxylase: Pisd (105363083).
- Phosphatidylethanolamine <=> Phosphatidate. Phosphatidylethanolamine + H2O <=> Ethanolamine + Phosphatidate (R02051, EC 3.1.4.4). Catalysed by phospholipase D1/2: Pld (105363898); phospholipase D3/4: 105363587.
- Phosphatidate <=> CDP-diacylglycerol. CTP + Phosphatidate <=> Diphosphate + CDP-diacylglycerol (R01799, EC 2.7.7.41). Catalysed by phosphatidate cytidylyltransferase: Cds (105367298).
- Phosphatidylcholine <=> Phosphatidate. Phosphatidylcholine + H2O <=> Phosphatidate + Choline (R01310, EC 3.1.4.4). Catalysed by phospholipase D1/2: Pld; phospholipase D3/4: 105363587.

This pathway is Biosynthesis of secondary metabolites - Ceratosolen solmsi marchali (fig wasp).
KEGG pathway csol01110
Class: Pathway map
